A KEGG organism pathway
Organism: Shouchella lehensis (Prokaryotes > Bacteria > Bacilli > Shouchella) (part 6 of 8)
The steps and any description are KEGG's general ones. This genome's genes are matched to them by orthology.

Further reactions
(4R)-4-Hydroxy-2-oxoglutarate <=> L-erythro-4-Hydroxyglutamate. D-Aspartate + (4R)-4-Hydroxy-2-oxoglutarate <=> Oxaloacetate + L-erythro-4-Hydroxyglutamate (R05053, EC 2.6.1.21). Catalysed by D-alanine transaminase: BleG1_2468.
Glyoxylate <=> Glycolate. Glycolate + Acceptor <=> Glyoxylate + Reduced acceptor (R00476, EC 1.1.99.14). Catalysed by glycolate dehydrogenase FAD-linked subunit: BleG1_1599; glycolate dehydrogenase iron-sulfur subunit: BleG1_1600.
Glycolaldehyde <=> Glycolate. Glycolaldehyde + NAD+ + H2O <=> Glycolate + NADH + H+ (R01333, EC 1.2.1.21). Catalysed by lactaldehyde dehydrogenase / glycolaldehyde dehydrogenase: BleG1_0166.
Pyridoxine <=> Pyridoxine phosphate. ATP + Pyridoxine <=> ADP + Pyridoxine phosphate (R01909, EC 2.7.1.35). Catalysed by pyridoxine kinase: BleG1_3790.
Glycine <=> L-Threonine. L-Threonine <=> Glycine + Acetaldehyde (R00751, EC 4.1.2.48). Catalysed by threonine aldolase: BleG1_0502.
L-Aspartate <=> D-Aspartate (R00491, EC 5.1.1.13). Catalysed by aspartate racemase: BleG1_1923.
Acetate <=> Acetyl adenylate. ATP + Acetate <=> Diphosphate + Acetyl adenylate (R00316, EC 6.2.1.1). Catalysed by acetyl-CoA synthetase: BleG1_0916, BleG1_2751.
Acetyl adenylate <=> Acetyl-CoA. Acetyl adenylate + CoA <=> AMP + Acetyl-CoA (R00236, EC 6.2.1.1). Catalysed by acetyl-CoA synthetase: BleG1_0916, BleG1_2751.
Acetaldehyde <=> Acetate. Acetaldehyde + NAD+ + H2O <=> Acetate + NADH + H+ (R00710, EC 1.2.1.3). Catalysed by aldehyde dehydrogenase (NAD+): BleG1_1169, BleG1_3881.
Acetaldehyde <=> Acetate. Acetaldehyde + NADP+ + H2O <=> Acetate + NADPH + H+ (R00711, EC 1.2.1.-). Catalysed by aldehyde dehydrogenase: BleG1_1074.
Methylglyoxal <=> Pyruvate. Methylglyoxal + NAD+ + H2O <=> Pyruvate + NADH + H+ (R00203, EC 1.2.1.22). Catalysed by lactaldehyde dehydrogenase / glycolaldehyde dehydrogenase: BleG1_0166.
Pyruvate <=> (R)-Lactate. (R)-Lactate + 2 Ferricytochrome c <=> Pyruvate + 2 Ferrocytochrome c + 2 H+ (R00197, EC 1.1.2.4). Catalysed by D-lactate dehydrogenase (cytochrome): BleG1_1899.
Acetyl phosphate <=> Acetate. Acetyl phosphate + H2O <=> Acetate + Orthophosphate (R00317, EC 3.6.1.7). Catalysed by acylphosphatase: BleG1_2121.
Pyruvate <=> Acetyl-CoA. Pyruvate + CoA + NAD+ <=> Acetyl-CoA + CO2 + NADH + H+ (R00209, EC 1.2.1.104). Catalysed by pyruvate dehydrogenase E1 component subunit alpha: BleG1_2402; pyruvate dehydrogenase E1 component subunit beta: BleG1_2401; dihydrolipoyl dehydrogenase: BleG1_2399, BleG1_2431; pyruvate dehydrogenase E2 component (dihydrolipoyllysine-residue acetyltransferase): BleG1_2400.
Pyruvate <=> L-Cysteine. L-Cysteine + H2O <=> Hydrogen sulfide + Pyruvate + Ammonia (R00782, EC 4.4.1.1, 4.4.1.13). Catalysed by cysteine-S-conjugate beta-lyase: BleG1_2803; cystathionine gamma-lyase / homocysteine desulfhydrase: BleG1_1700.
L-Cystine <=> Thiocysteine. L-Cystine + H2O <=> Pyruvate + Ammonia + Thiocysteine (R02408, EC 4.4.1.1, 4.4.1.13). Catalysed by cysteine-S-conjugate beta-lyase: BleG1_2803; cystathionine gamma-lyase / homocysteine desulfhydrase: BleG1_1700.
Pyruvate <=> D-Alanine. D-Alanine + 2-Oxoglutarate <=> Pyruvate + D-Glutamate (R01148, EC 2.6.1.21). Catalysed by D-alanine transaminase: BleG1_2468.
D-Alanine <=> D-Alanyl-D-alanine. ATP + 2 D-Alanine <=> ADP + Orthophosphate + D-Alanyl-D-alanine (R01150, EC 6.3.2.4). Catalysed by D-alanine-D-alanine ligase: BleG1_2903.
Pyruvate <=> D-Alanine. D-Amino acid + Pyruvate <=> 2-Oxo acid + D-Alanine (R01344, EC 2.6.1.21). Catalysed by D-alanine transaminase: BleG1_2468.
Pyruvate <=> Mercaptopyruvate. Mercaptopyruvate + Thioredoxin <=> Hydrogen sulfide + Pyruvate + Thioredoxin disulfide (R03105, EC 2.8.1.2). Catalysed by thiosulfate/3-mercaptopyruvate sulfurtransferase: BleG1_3272.
3-Sulfino-L-alanine <=> L-Cysteine. L-Cysteine + Oxygen <=> 3-Sulfino-L-alanine (R00893, EC 1.13.11.20). Catalysed by cysteine dioxygenase: BleG1_3890.
L-Cysteine + [Enzyme]-cysteine <=> [Enzyme]-S-sulfanylcysteine. [Enzyme]-cysteine + L-Cysteine <=> [Enzyme]-S-sulfanylcysteine + L-Alanine (R07460, EC 2.8.1.7). Catalysed by cysteine desulfurase: BleG1_1361, BleG1_1399, BleG1_2743.
Taurine <=> Sulfoacetaldehyde. Taurine + Pyruvate <=> Sulfoacetaldehyde + L-Alanine (R05652, EC 2.6.1.77). Catalysed by taurine-pyruvate aminotransferase: BleG1_1854.
Phosphoenolpyruvate <=> Pyruvate. Nucleoside triphosphate + Pyruvate <=> NDP + Phosphoenolpyruvate (R02320, EC 2.7.1.40). Catalysed by pyruvate kinase: BleG1_2711.
Oxaloacetate <=> L-Aspartate. L-Aspartate + H2O + Oxygen <=> Oxaloacetate + Ammonia + Hydrogen peroxide (R00357, EC 1.4.3.16). Catalysed by L-aspartate oxidase: BleG1_1362.
Glyoxylate <=> Glycolate. Glycolate + NAD+ <=> Glyoxylate + NADH + H+ (R00717, EC 1.1.1.26). Catalysed by glyoxylate reductase: BleG1_3202.
2-Oxoglutarate <=> Succinyl-CoA. 2-Oxoglutarate + CoA + NAD+ <=> Succinyl-CoA + CO2 + NADH + H+ (R08549, EC 1.2.1.105). Catalysed by 2-oxoglutarate dehydrogenase E1 component: BleG1_2108; dihydrolipoyl dehydrogenase: BleG1_2399, BleG1_2431; 2-oxoglutarate dehydrogenase E2 component (dihydrolipoamide succinyltransferase): BleG1_2107.
D-Glutamate <=> D-Glutamine. D-Glutamine + H2O <=> D-Glutamate + Ammonia (R01579, EC 3.5.1.2). Catalysed by glutaminase: BleG1_0219; phosphoribosylformylglycinamidine synthase subunit PurQ / glutaminase: BleG1_0999.
5'-Methylthioadenosine <=> 5'-S-Methyl-5'-thioinosine. 5'-Methylthioadenosine + H2O <=> 5'-S-Methyl-5'-thioinosine + Ammonia (R09660, EC 3.5.4.31). Catalysed by 5-methylthioadenosine/S-adenosylhomocysteine deaminase: BleG1_0323, BleG1_0647, BleG1_1996.
2-Hydroxy-6-oxoocta-2,4,7-trienoate <=> 3-Vinylcatechol. 3-Vinylcatechol + Oxygen <=> 2-Hydroxy-6-oxoocta-2,4,7-trienoate (R05404, EC 1.13.11.2). Catalysed by catechol 2,3-dioxygenase: BleG1_3255.
(S)-3-Hydroxyisobutyrate <=> (S)-Methylmalonate semialdehyde. (S)-3-Hydroxyisobutyrate + NAD+ <=> (S)-Methylmalonate semialdehyde + NADH + H+ (R05066, EC 1.1.1.31). Catalysed by 3-hydroxyisobutyrate dehydrogenase: BleG1_1640.
(S)-Methylmalonate semialdehyde <=> Propanoyl-CoA. (S)-Methylmalonate semialdehyde + CoA + NAD+ <=> Propanoyl-CoA + CO2 + NADH + H+ (R00935, EC 1.2.1.27). Catalysed by malonate-semialdehyde dehydrogenase (acetylating) / methylmalonate-semialdehyde dehydrogenase: BleG1_0254, BleG1_1641.
(S)-Methylmalonate semialdehyde <=> Methylmalonate. (S)-Methylmalonate semialdehyde + NAD+ + H2O <=> Methylmalonate + NADH + H+ (R03869, EC 1.2.1.3). Catalysed by aldehyde dehydrogenase (NAD+): BleG1_1169, BleG1_3881.
2-Methylpropanoyl-CoA <=> [Dihydrolipoyllysine-residue (2-methylpropanoyl)transferase] S-(2-methylpropanoyl)dihydrolipoyllysine. 2-Methylpropanoyl-CoA + Enzyme N6-(dihydrolipoyl)lysine <=> CoA + [Dihydrolipoyllysine-residue (2-methylpropanoyl)transferase] S-(2-methylpropanoyl)dihydrolipoyllysine (R02662, EC 2.3.1.168). Catalysed by 2-oxoisovalerate dehydrogenase E2 component (dihydrolipoyl transacylase): BleG1_2428.
D-Phenylalanine <=> Phenylpyruvate. D-Phenylalanine + 2-Oxoglutarate <=> Phenylpyruvate + D-Glutamate (R01582, EC 2.6.1.21). Catalysed by D-alanine transaminase: BleG1_2468.
2-Phenylacetamide <=> Phenylacetic acid. 2-Phenylacetamide + H2O <=> Phenylacetic acid + Ammonia (R02540, EC 3.5.1.4). Catalysed by amidase: BleG1_0681, BleG1_2585.
L-Phenylalanine <=> 2-Phenylacetamide. L-Phenylalanine + Oxygen <=> 2-Phenylacetamide + CO2 (R00698, EC 1.11.1.21). Catalysed by catalase-peroxidase: BleG1_1712.
4-Hydroxyphenylacetate <=> 3,4-Dihydroxyphenylacetate. 4-Hydroxyphenylacetate + Oxygen + NADH + H+ <=> 3,4-Dihydroxyphenylacetate + NAD+ + H2O (R02698, EC 1.14.14.9). Catalysed by 4-hydroxyphenylacetate 3-monooxygenase: BleG1_3140.
Mandelonitrile <=> Prunasin. Prunasin + H2O <=> Mandelonitrile + D-Glucose (R02558, EC 3.2.1.21). Catalysed by beta-glucosidase: BleG1_0578, BleG1_3469.
Prunasin <=> Amygdalin. Prunasin + D-Glucose <=> Amygdalin + H2O (R02985, EC 3.2.1.21). Catalysed by beta-glucosidase: BleG1_0578, BleG1_3469.
Quercetin <=> Isoquercitrin. Isoquercitrin + H2O <=> Quercetin + beta-D-Glucose (R13065, EC 3.2.1.21). Catalysed by beta-glucosidase: BleG1_0578, BleG1_3469.
4-Coumaryl alcohol <=> p-Hydroxyphenyl lignin (R04007, EC 1.11.1.21). Catalysed by catalase-peroxidase: BleG1_1712.
Coniferyl alcohol <=> Guaiacyl lignin (R02596, EC 1.11.1.21). Catalysed by catalase-peroxidase: BleG1_1712.
Sinapyl alcohol <=> Syringyl lignin (R03919, EC 1.11.1.21). Catalysed by catalase-peroxidase: BleG1_1712.
Itaconate <=> Itaconyl-CoA. ATP + Itaconate + CoA <=> ADP + Orthophosphate + Itaconyl-CoA (R02404, EC 6.2.1.5). Catalysed by succinyl-CoA synthetase alpha subunit: BleG1_2267; succinyl-CoA synthetase beta subunit: BleG1_2268.
Glycerone phosphate <=> Methylglyoxal. Glycerone phosphate <=> Methylglyoxal + Orthophosphate (R01016, EC 4.2.3.3). Catalysed by methylglyoxal synthase: BleG1_2006.
Glycerone phosphate <=> 2-Deoxy-5-keto-D-gluconic acid 6-phosphate. 2-Deoxy-5-keto-D-gluconic acid 6-phosphate <=> 3-Oxopropanoate + Glycerone phosphate (R05378, EC 4.1.2.29). Catalysed by 6-phospho-5-dehydro-2-deoxy-D-gluconate aldolase: BleG1_0260.
2-Deoxy-5-keto-D-gluconic acid 6-phosphate <=> 2-Deoxy-5-keto-D-gluconic acid. 2-Deoxy-5-keto-D-gluconic acid + ATP <=> 2-Deoxy-5-keto-D-gluconic acid 6-phosphate + ADP (R05661, EC 2.7.1.92). Catalysed by 5-dehydro-2-deoxygluconokinase: BleG1_0256.
D-Ribulose 5-phosphate <=> D-Ribulose. ATP + D-Ribulose <=> ADP + D-Ribulose 5-phosphate (R01526, EC 2.7.1.16). Catalysed by L-ribulokinase: BleG1_1668.
GTP <=> Guanosine 3'-diphosphate 5'-triphosphate. ATP + GTP <=> AMP + Guanosine 3'-diphosphate 5'-triphosphate (R00429, EC 2.7.6.5). Catalysed by GTP diphosphokinase / guanosine-3',5'-bis(diphosphate) 3'-diphosphatase: BleG1_1385; GTP pyrophosphokinase: BleG1_2514, BleG1_3473.
Guanosine 3'-diphosphate 5'-triphosphate <=> Guanosine 3',5'-bis(diphosphate). Guanosine 3'-diphosphate 5'-triphosphate + H2O <=> Guanosine 3',5'-bis(diphosphate) + Orthophosphate (R03409, EC 3.6.1.11, 3.6.1.40). Catalysed by exopolyphosphatase / guanosine-5'-triphosphate,3'-diphosphate pyrophosphatase: BleG1_3441.
Guanosine 3',5'-bis(diphosphate) <=> GDP. Guanosine 3',5'-bis(diphosphate) + H2O <=> GDP + Diphosphate (R00336, EC 3.1.7.2). Catalysed by GTP diphosphokinase / guanosine-3',5'-bis(diphosphate) 3'-diphosphatase: BleG1_1385.
GDP <=> GTP. GTP + Pyruvate <=> GDP + Phosphoenolpyruvate (R00430, EC 2.7.1.40). Catalysed by pyruvate kinase: BleG1_2711.
Guanosine <=> Guanine. Guanosine + H2O <=> Guanine + D-Ribose (R01677, EC 3.2.2.1). Catalysed by purine nucleosidase: BleG1_3873.
Guanine <=> GMP. GMP + Diphosphate <=> Guanine + 5-Phospho-alpha-D-ribose 1-diphosphate (R01229, EC 2.4.2.22, 2.4.2.8). Catalysed by hypoxanthine phosphoribosyltransferase: BleG1_4092; xanthine phosphoribosyltransferase: BleG1_1267.
Xanthosine <=> Xanthine. Xanthosine + H2O <=> Xanthine + D-Ribose (R02143, EC 3.2.2.1). Catalysed by purine nucleosidase: BleG1_3873.
Xanthine <=> Xanthosine 5'-phosphate. Xanthosine 5'-phosphate + Diphosphate <=> Xanthine + 5-Phospho-alpha-D-ribose 1-diphosphate (R02142, EC 2.4.2.22, 2.4.2.8). Catalysed by hypoxanthine phosphoribosyltransferase: BleG1_4092; xanthine phosphoribosyltransferase: BleG1_1267.
Xanthosine 5'-phosphate <=> Xanthosine. Xanthosine 5'-phosphate + H2O <=> Xanthosine + Orthophosphate (R02719, EC 3.1.3.5). Catalysed by 5'-nucleotidase / UDP-sugar diphosphatase: BleG1_0962, BleG1_3371.
Xanthosine <=> Xanthine. Xanthosine + Orthophosphate <=> Xanthine + alpha-D-Ribose 1-phosphate (R02297, EC 2.4.2.1). Catalysed by purine-nucleoside phosphorylase: BleG1_0535; purine-nucleoside phosphorylase: BleG1_3906.
dGTP <=> dGMP. dGTP + H2O <=> dGMP + Diphosphate (R01855, EC 3.6.1.-). Catalysed by XTP/dITP diphosphohydrolase: BleG1_2643.
Deoxyguanosine <=> dGMP. ATP + Deoxyguanosine <=> ADP + dGMP (R01967, EC 2.7.1.113). Catalysed by deoxyguanosine kinase: BleG1_2804.
Deoxyguanosine <=> dGMP. dGMP + H2O <=> Deoxyguanosine + Orthophosphate (R01968, EC 3.1.3.5). Catalysed by 5'-nucleotidase / UDP-sugar diphosphatase: BleG1_0962, BleG1_3371.
Deoxyguanosine <=> Guanine. Deoxyguanosine + Orthophosphate <=> Guanine + 2-Deoxy-D-ribose 1-phosphate (R01969, EC 2.4.2.1). Catalysed by purine-nucleoside phosphorylase: BleG1_0535; purine-nucleoside phosphorylase: BleG1_3906.
Dihydrofolate <=> Folate. Dihydrofolate + NAD+ <=> Folate + NADH + H+ (R02235, EC 1.5.1.3). Catalysed by dihydrofolate reductase: BleG1_2953.
Folate <=> Tetrahydrofolate. Tetrahydrofolate + 2 NAD+ <=> Folate + 2 NADH + 2 H+ (R00937, EC 1.5.1.3). Catalysed by dihydrofolate reductase: BleG1_2953.
Tetrahydrofolate <=> 10-Formyltetrahydrofolate. 10-Formyltetrahydrofolate + H2O <=> Formate + Tetrahydrofolate (R00944, EC 3.5.1.10). Catalysed by formyltetrahydrofolate deformylase: BleG1_2772.
Folinic acid <=> 5,10-Methenyltetrahydrofolate. ATP + Folinic acid + H+ <=> ADP + Orthophosphate + 5,10-Methenyltetrahydrofolate (R02301, EC 6.3.3.2). Catalysed by 5-formyltetrahydrofolate cyclo-ligase: BleG1_1529, BleG1_1705.
Tetrahydrofolate <=> 10-Formyltetrahydrofolate. L-Methionyl-tRNA + 10-Formyltetrahydrofolate <=> Tetrahydrofolate + N-Formylmethionyl-tRNA (R03940, EC 2.1.2.9). Catalysed by methionyl-tRNA formyltransferase: BleG1_2305.
Tetrahydrofolate <=> 5,10-Methenyltetrahydrofolate. 5'-Phosphoribosylglycinamide + 5,10-Methenyltetrahydrofolate + H2O <=> 5'-Phosphoribosyl-N-formylglycinamide + Tetrahydrofolate (R04326, EC 2.1.2.2). Catalysed by phosphoribosylglycinamide formyltransferase 1: BleG1_1003.
Folate <=> Tetrahydrofolate. Tetrahydrofolate + 2 NADP+ <=> Folate + 2 NADPH + 2 H+ (R00940, EC 1.5.1.3). Catalysed by dihydrofolate reductase: BleG1_2953.
Dihydrofolate <=> Folate. Dihydrofolate + NADP+ <=> Folate + NADPH + H+ (R02236, EC 1.5.1.3). Catalysed by dihydrofolate reductase: BleG1_2953.
Thiosulfate <=> Sulfite. Thiosulfate + Cyanide ion <=> Sulfite + Thiocyanate (R01931, EC 2.8.1.1). Catalysed by thiosulfate/3-mercaptopyruvate sulfurtransferase: BleG1_3272.
Adenosine <=> Adenine. Adenosine + H2O <=> Adenine + D-Ribose (R01245, EC 3.2.2.1). Catalysed by purine nucleosidase: BleG1_3873.
Adenosine <=> Adenine. Adenosine + Orthophosphate <=> Adenine + alpha-D-Ribose 1-phosphate (R01561, EC 2.4.2.1). Catalysed by purine-nucleoside phosphorylase: BleG1_0535; purine-nucleoside phosphorylase: BleG1_3906; purine-nucleoside/S-methyl-5'-thioadenosine phosphorylase / adenosine deaminase: BleG1_2332.
AMP <=> Adenine. AMP + Diphosphate <=> Adenine + 5-Phospho-alpha-D-ribose 1-diphosphate (R00190, EC 2.4.2.7). Catalysed by adenine phosphoribosyltransferase: BleG1_1384.
dATP <=> dADP. dATP + Pyruvate <=> dADP + Phosphoenolpyruvate (R01138, EC 2.7.1.40). Catalysed by pyruvate kinase: BleG1_2711.
dADP <=> dAMP. ATP + dAMP <=> ADP + dADP (R01547, EC 2.7.4.3). Catalysed by adenylate kinase: BleG1_0055.
dAMP <=> Deoxyadenosine. dAMP + H2O <=> Deoxyadenosine + Orthophosphate (R02088, EC 3.1.3.5). Catalysed by 5'-nucleotidase / UDP-sugar diphosphatase: BleG1_0962, BleG1_3371.
Deoxyadenosine <=> Adenine. Deoxyadenosine + Orthophosphate <=> Adenine + 2-Deoxy-D-ribose 1-phosphate (R02557, EC 2.4.2.1). Catalysed by purine-nucleoside phosphorylase: BleG1_0535; purine-nucleoside phosphorylase: BleG1_3906.
dAMP <=> Deoxyadenosine. ATP + Deoxyadenosine <=> ADP + dAMP (R02089, EC 2.7.1.76). Catalysed by deoxyadenosine/deoxycytidine kinase: BleG1_2805.
Methanesulfonic acid <=> Sulfite. Methanesulfonic acid + Reduced FMN + Oxygen <=> FMN + Sulfite + H2O + Formaldehyde (R10206, EC 1.14.14.34, 1.14.14.5). Catalysed by FMN reductase: BleG1_0419, BleG1_1095.
L-Methionine <=> L-Methionine S-oxide. L-Methionine + Thioredoxin disulfide + H2O <=> L-Methionine S-oxide + Thioredoxin (R02025, EC 1.8.4.14). Catalysed by L-methionine (R)-S-oxide reductase: BleG1_2747.
Cob(I)yrinate a,c diamide <=> Adenosyl cobyrinate a,c diamide. Cob(I)yrinate a,c diamide + ATP <=> Adenosyl cobyrinate a,c diamide + Triphosphate (R05220, EC 2.5.1.17). Catalysed by cob(I)alamin adenosyltransferase: BleG1_2077, BleG1_2967.
1-(5'-Phosphoribosyl)-5-amino-4-imidazolecarboxamide <=> 5-Amino-4-imidazolecarboxyamide. 1-(5'-Phosphoribosyl)-5-amino-4-imidazolecarboxamide + Diphosphate <=> 5-Amino-4-imidazolecarboxyamide + 5-Phospho-alpha-D-ribose 1-diphosphate (R04378, EC 2.4.2.7). Catalysed by adenine phosphoribosyltransferase: BleG1_1384.
Inosine <=> Hypoxanthine. Inosine + H2O <=> Hypoxanthine + D-Ribose (R01770, EC 3.2.2.1). Catalysed by purine nucleosidase: BleG1_3873.
Hypoxanthine <=> Adenine. Adenine + H2O <=> Hypoxanthine + Ammonia (R01244, EC 3.5.4.2). Catalysed by adenine deaminase: BleG1_1026, BleG1_1028, BleG1_1830.
Hypoxanthine <=> Deoxyinosine. Deoxyinosine + Orthophosphate <=> Hypoxanthine + 2-Deoxy-D-ribose 1-phosphate (R02748, EC 2.4.2.1). Catalysed by purine-nucleoside phosphorylase: BleG1_0535; purine-nucleoside phosphorylase: BleG1_3906.
IMP <=> Hypoxanthine. IMP + Diphosphate <=> Hypoxanthine + 5-Phospho-alpha-D-ribose 1-diphosphate (R01132, EC 2.4.2.8). Catalysed by hypoxanthine phosphoribosyltransferase: BleG1_4092.
IMP <=> GMP. IMP + Ammonia + NADP+ <=> GMP + NADPH + H+ (R01134, EC 1.7.1.7). Catalysed by GMP reductase: BleG1_0947.
Dimethylallyl diphosphate <=> tRNA containing 6-isopentenyladenosine. Dimethylallyl diphosphate + tRNA adenine <=> Diphosphate + tRNA containing 6-isopentenyladenosine (R01122, EC 2.5.1.75). Catalysed by tRNA dimethylallyltransferase: BleG1_2172.
3-Methyl-2-oxobutanoic acid <=> L-Valine. L-Valine + H2O + NAD+ <=> 3-Methyl-2-oxobutanoic acid + Ammonia + NADH + H+ (R01434, EC 1.4.1.9). Catalysed by leucine dehydrogenase: BleG1_2432.
3-Methyl-2-oxobutanoic acid <=> [Dihydrolipoyllysine-residue (2-methylpropanoyl)transferase] S-(2-methylpropanoyl)dihydrolipoyllysine. 3-Methyl-2-oxobutanoic acid + Enzyme N6-(lipoyl)lysine <=> [Dihydrolipoyllysine-residue (2-methylpropanoyl)transferase] S-(2-methylpropanoyl)dihydrolipoyllysine + CO2 (R01701, EC 1.2.4.4). Catalysed by 2-oxoisovalerate dehydrogenase E1 component subunit alpha: BleG1_2430; 2-oxoisovalerate dehydrogenase E1 component subunit beta: BleG1_2429.
2-Oxobutanoate <=> 2-(alpha-Hydroxypropyl)thiamine diphosphate. 2-Oxobutanoate + Thiamin diphosphate <=> 2-(alpha-Hydroxypropyl)thiamine diphosphate + CO2 (R10996, EC 1.2.4.4). Catalysed by 2-oxoisovalerate dehydrogenase E1 component subunit alpha: BleG1_2430; 2-oxoisovalerate dehydrogenase E1 component subunit beta: BleG1_2429.
2-(alpha-Hydroxypropyl)thiamine diphosphate <=> Enzyme N6-(S-propyldihydrolipoyl)lysine. 2-(alpha-Hydroxypropyl)thiamine diphosphate + Enzyme N6-(lipoyl)lysine <=> Enzyme N6-(S-propyldihydrolipoyl)lysine + Thiamin diphosphate (R10997, EC 1.2.4.4). Catalysed by 2-oxoisovalerate dehydrogenase E1 component subunit alpha: BleG1_2430; 2-oxoisovalerate dehydrogenase E1 component subunit beta: BleG1_2429.
(S)-3-Methyl-2-oxopentanoic acid <=> L-Isoleucine. L-Isoleucine + NAD+ + H2O <=> (S)-3-Methyl-2-oxopentanoic acid + Ammonia + NADH + H+ (R02196, EC 1.4.1.9). Catalysed by leucine dehydrogenase: BleG1_2432.
(S)-3-Methyl-2-oxopentanoic acid <=> [Dihydrolipoyllysine-residue (2-methylpropanoyl)transferase] S-(2-methylbutanoyl)dihydrolipoyllysine. (S)-3-Methyl-2-oxopentanoic acid + Enzyme N6-(lipoyl)lysine <=> [Dihydrolipoyllysine-residue (2-methylpropanoyl)transferase] S-(2-methylbutanoyl)dihydrolipoyllysine + CO2 (R04225, EC 1.2.4.4). Catalysed by 2-oxoisovalerate dehydrogenase E1 component subunit alpha: BleG1_2430; 2-oxoisovalerate dehydrogenase E1 component subunit beta: BleG1_2429.
(S)-2-Methylbutanoyl-CoA <=> [Dihydrolipoyllysine-residue (2-methylpropanoyl)transferase] S-(2-methylbutanoyl)dihydrolipoyllysine. (S)-2-Methylbutanoyl-CoA + Enzyme N6-(dihydrolipoyl)lysine <=> CoA + [Dihydrolipoyllysine-residue (2-methylpropanoyl)transferase] S-(2-methylbutanoyl)dihydrolipoyllysine (R03174, EC 2.3.1.168). Catalysed by 2-oxoisovalerate dehydrogenase E2 component (dihydrolipoyl transacylase): BleG1_2428.
alpha-D-Glucose <=> D-Fructose (R00878, EC 5.3.1.5). Catalysed by xylose isomerase: BleG1_3597.
D-Fructose <=> D-Fructose 6-phosphate. ATP + D-Fructose <=> ADP + D-Fructose 6-phosphate (R00760, EC 2.7.1.4). Catalysed by fructokinase: BleG1_0940.
D-Fructose 1-phosphate <=> Glycerone phosphate. D-Fructose 1-phosphate <=> Glycerone phosphate + D-Glyceraldehyde (R02568, EC 4.1.2.13). Catalysed by fructose-bisphosphate aldolase, class I: BleG1_0512; fructose-bisphosphate aldolase, class II: BleG1_3341, BleG1_3742.
D-Fructose 1-phosphate <=> D-Fructose 1,6-bisphosphate. ATP + D-Fructose 1-phosphate <=> ADP + D-Fructose 1,6-bisphosphate (R13203, EC 2.7.1.56). Catalysed by 1-phosphofructokinase: BleG1_1158.
D-Fructose <=> D-Fructose 1-phosphate. Protein N(pi)-phospho-L-histidine + D-Fructose <=> Protein histidine + D-Fructose 1-phosphate (R03232, EC 2.7.1.202). Catalysed by fructose PTS system EIIA component: BleG1_3562; fructose PTS system EIIBC or EIIC component: BleG1_1159, BleG1_3563.
alpha-D-Glucose <=> beta-D-Glucose (R01602, EC 5.1.3.3). Catalysed by aldose 1-epimerase: BleG1_3921.
beta-D-Glucose <=> beta-D-Glucose 6-phosphate. ATP + beta-D-Glucose <=> ADP + beta-D-Glucose 6-phosphate (R01600, EC 2.7.1.2). Catalysed by glucokinase: BleG1_1538.
alpha-D-Glucose 6-phosphate <=> alpha-D-Glucose. Protein N(pi)-phospho-L-histidine + D-Glucose <=> Protein histidine + alpha-D-Glucose 6-phosphate (R02738, EC 2.7.1.199). Catalysed by sugar PTS system EIIA component: BleG1_1587; glucose PTS system EIICBA or EIICB component: BleG1_0076.
CTP <=> CMP. CTP + H2O <=> CMP + Diphosphate (R00515, EC 3.6.1.-). Catalysed by nucleoside triphosphate pyrophosphatase: BleG1_2607.
CMP <=> Cytidine. CMP + H2O <=> Cytidine + Orthophosphate (R00511, EC 3.1.3.5). Catalysed by 5'-nucleotidase / UDP-sugar diphosphatase: BleG1_0962, BleG1_3371.
Cytidine <=> Uridine. Cytidine + H2O <=> Uridine + Ammonia (R01878, EC 3.5.4.5). Catalysed by cytidine deaminase: BleG1_0370, BleG1_1483.
Uracil <=> Cytosine. Cytosine + H2O <=> Uracil + Ammonia (R00974, EC 3.5.4.1). Catalysed by cytosine/creatinine deaminase: BleG1_0676, BleG1_1844.
Cytidine <=> Cytosine. Cytidine + Orthophosphate <=> Cytosine + alpha-D-Ribose 1-phosphate (R02296, EC 2.4.2.2). Catalysed by pyrimidine-nucleoside phosphorylase: BleG1_1619.
CMP <=> Cytidine. ATP + Cytidine <=> ADP + CMP (R00513, EC 2.7.1.48). Catalysed by uridine kinase: BleG1_1413.
CMP <=> Cytidine. UTP + Cytidine <=> UDP + CMP (R00516). Catalysed by uridine kinase: BleG1_1413.
CMP <=> Cytidine. GTP + Cytidine <=> GDP + CMP (R00517, EC 2.7.1.48). Catalysed by uridine kinase: BleG1_1413.
CMP <=> Cytidine. dATP + Cytidine <=> dADP + CMP (R01548). Catalysed by uridine kinase: BleG1_1413.
CMP <=> Cytidine. dGTP + Cytidine <=> dGDP + CMP (R02091). Catalysed by uridine kinase: BleG1_1413.
CMP <=> Cytidine. dCTP + Cytidine <=> dCDP + CMP (R02371). Catalysed by uridine kinase: BleG1_1413.
CMP <=> Cytidine. dUTP + Cytidine <=> dUDP + CMP (R02372). Catalysed by uridine kinase: BleG1_1413.
CDP <=> CMP. ATP + CMP <=> ADP + CDP (R00512, EC 2.7.4.25). Catalysed by CMP/dCMP kinase: BleG1_2048.
dUDP <=> dUMP. ATP + dUMP <=> ADP + dUDP (R02098, EC 2.7.4.9). Catalysed by dTMP kinase: BleG1_4040.
dUMP <=> dCMP. dCMP + H2O <=> dUMP + Ammonia (R01663, EC 3.5.4.12). Catalysed by dCMP deaminase: BleG1_1452.
D-Lysine <=> 6-Amino-2-oxohexanoate. D-Lysine + 2-Oxo acid <=> 6-Amino-2-oxohexanoate + D-Amino acid (R02851, EC 2.6.1.21). Catalysed by D-alanine transaminase: BleG1_2468.
D-Serine <=> Pyruvate. D-Serine <=> Pyruvate + Ammonia (R00221, EC 4.3.1.18). Catalysed by D-serine dehydratase: BleG1_1112.
L-Serine <=> Dehydroalanine. L-Serine <=> Dehydroalanine + H2O (R00590, EC 4.3.1.17). Catalysed by L-serine dehydratase: BleG1_2294, BleG1_2295.
L-Serine <=> 5,10-Methylenetetrahydromethanopterin. L-Serine + 5,6,7,8-Tetrahydromethanopterin <=> 5,10-Methylenetetrahydromethanopterin + Glycine + H2O (R09099, EC 2.1.2.1). Catalysed by glycine hydroxymethyltransferase: BleG1_3722.
D-Glycerate <=> 2-Hydroxy-3-oxopropanoate. D-Glycerate + NAD+ <=> 2-Hydroxy-3-oxopropanoate + NADH + H+ (R01745, EC 1.1.1.60). Catalysed by 2-hydroxy-3-oxopropionate reductase: BleG1_3338.
D-Glycerate <=> 2-Hydroxy-3-oxopropanoate. D-Glycerate + NADP+ <=> 2-Hydroxy-3-oxopropanoate + NADPH + H+ (R01747, EC 1.1.1.60). Catalysed by 2-hydroxy-3-oxopropionate reductase: BleG1_3338.
Chitin <=> N-Acetyl-D-glucosamine. Chitin + H2O <=> N-Acetyl-D-glucosamine + Chitin (R01206, EC 3.2.1.14). Catalysed by chitinase: BleG1_0932.
Chitin <=> Chitobiose. Chitin + H2O <=> Chitobiose + Chitin (R02334, EC 3.2.1.14). Catalysed by chitinase: BleG1_0932.
Chitobiose <=> N-Acetyl-D-glucosamine. Chitobiose + H2O <=> 2 N-Acetyl-D-glucosamine (R00022, EC 3.2.1.52). Catalysed by beta-N-acetylhexosaminidase: BleG1_1716.
Uroporphyrinogen I <=> Coproporphyrinogen I. Uroporphyrinogen I <=> Coproporphyrinogen I + 4 CO2 (R04972, EC 4.1.1.37). Catalysed by uroporphyrinogen decarboxylase: BleG1_1353.
Heme <=> Heme O. Heme + H2O + trans,trans-Farnesyl diphosphate <=> Heme O + Diphosphate (R07411, EC 2.5.1.141). Catalysed by heme o synthase: BleG1_2816.
Heme O <=> Heme A. Heme O + H2O + 2 Acceptor <=> Heme A + 2 Reduced acceptor (R07412, EC 1.17.99.9). Catalysed by heme a synthase: BleG1_0507, BleG1_2377.
Hydroxyproline <=> L-1-Pyrroline-3-hydroxy-5-carboxylate. Hydroxyproline + NAD+ <=> L-1-Pyrroline-3-hydroxy-5-carboxylate + NADH + H+ (R03291, EC 1.5.1.2). Catalysed by pyrroline-5-carboxylate reductase: BleG1_1140.
Hydroxyproline <=> L-1-Pyrroline-3-hydroxy-5-carboxylate. Hydroxyproline + NADP+ <=> L-1-Pyrroline-3-hydroxy-5-carboxylate + NADPH + H+ (R03293, EC 1.5.1.2). Catalysed by pyrroline-5-carboxylate reductase: BleG1_1140.
alpha-D-Ribose 1-phosphate <=> D-Ribose 5-phosphate (R01057, EC 5.4.2.2, 5.4.2.7). Catalysed by phosphoglucomutase: BleG1_1313; phosphopentomutase: BleG1_1618.
UMP <=> UTP. UTP + H2O <=> UMP + Diphosphate (R00662, EC 3.6.1.-). Catalysed by nucleoside triphosphate pyrophosphatase: BleG1_2607.
UMP <=> Uridine. UMP + H2O <=> Uridine + Orthophosphate (R00963, EC 3.1.3.5). Catalysed by 5'-nucleotidase / UDP-sugar diphosphatase: BleG1_0962, BleG1_3371.
UMP <=> Uracil. UMP + Diphosphate <=> Uracil + 5-Phospho-alpha-D-ribose 1-diphosphate (R00966, EC 2.4.2.9). Catalysed by uracil phosphoribosyltransferase: BleG1_3721; pyrimidine operon attenuation protein / uracil phosphoribosyltransferase: BleG1_2323.
UMP <=> Uridine. UTP + Uridine <=> UDP + UMP (R00967). Catalysed by uridine kinase: BleG1_1413.
UMP <=> Uridine. GTP + Uridine <=> GDP + UMP (R00968, EC 2.7.1.48). Catalysed by uridine kinase: BleG1_1413.
UMP <=> Uridine. ITP + Uridine <=> IDP + UMP (R00970). Catalysed by uridine kinase: BleG1_1413.
UMP <=> Uridine. dGTP + Uridine <=> dGDP + UMP (R01880). Catalysed by uridine kinase: BleG1_1413.
UMP <=> Uridine. dTTP + Uridine <=> dTDP + UMP (R02097). Catalysed by uridine kinase: BleG1_1413.
UMP <=> Uridine. dCTP + Uridine <=> dCDP + UMP (R02327). Catalysed by uridine kinase: BleG1_1413.
UMP <=> Uridine. dUTP + Uridine <=> dUDP + UMP (R02332). Catalysed by uridine kinase: BleG1_1413.
Thiamin diphosphate <=> Thiamin monophosphate. Thiamin diphosphate + H2O <=> Thiamin monophosphate + Orthophosphate (R00615, EC 3.6.1.-). Catalysed by ribosome biogenesis GTPase / thiamine phosphate phosphatase: BleG1_2301.
Thiamin diphosphate <=> Thiamin triphosphate. Thiamin diphosphate + ADP <=> Thiamin triphosphate + AMP (R11319, EC 2.7.4.3). Catalysed by adenylate kinase: BleG1_0055.
Inositol 1-phosphate <=> myo-Inositol. Inositol 1-phosphate + H2O <=> myo-Inositol + Orthophosphate (R01185, EC 3.1.3.25). Catalysed by myo-inositol-1(or 4)-monophosphatase: BleG1_0480, BleG1_2386.
myo-Inositol <=> 2,4,6/3,5-Pentahydroxycyclohexanone. myo-Inositol + NAD+ <=> 2,4,6/3,5-Pentahydroxycyclohexanone + NADH + H+ (R01183, EC 1.1.1.18). Catalysed by myo-inositol 2-dehydrogenase / D-chiro-inositol 1-dehydrogenase: BleG1_0259, BleG1_0987.

Name of this pathway: Metabolic pathways - Shouchella lehensis
KEGG pathway ble01100
